L-histidine degradation I in Parabacteroides merdae ATCC 43184
Subsystem of Generated by homology with MetaCyc database (JunGeng/Microbiota-D3), a genome-scale metabolic model of Parabacteroides merdae ATCC 43184. It holds 3 reactions and 3 genes.

- L-histidine -> ammonium + urocanate in the system. histidase (EC 4.3.1.3), encoded by hutH.
- urocanate + H2O -> 4-imidazolone-5-propanoate in the system. urocanase (EC 4.2.1.49), encoded by DY317_RS06790.
- 4-imidazolone-5-propanoate + H2O -> N-formimino-L-glutamate in the system. imidazolone-5-propionate hydrolase;imidazole propionase;imidazolonepropionase (EC 3.5.2.7), encoded by hutI. PMID 16990261.

Genes: hutI, hutH, DY317_RS06790